One subsystem of Lactobacillus jensenii IM18-1 (Tjmoutinho/Lactobacillus), a genome-scale metabolic model of Lactobacillus jensenii: 4 reactions and 3 genes.
The model file names no subsystems; reactions are grouped by the subsystem or pathway that their identifiers have in BiGG, VMH, KEGG or MetaCyc, so a group may be only a fragment of its pathway.

- ATP + Propionate <-> ADP + Propionyl phosphate in the cytosol. ATP:propanoate phosphotransferase (EC 2.7.2.1, 2.7.2.15), encoded by 1434653_._3_._peg_._27.
- Phosphate + Propionyl-CoA <-> CoA + Propionyl phosphate in the cytosol. propanoyl-CoA:phosphate propanoyltransferase (EC 2.3.1.-, 2.3.1.222, 2.3.1.8), encoded by 1434653_._3_._peg_._1624.
- NAD + 2-Hydroxybutyrate <-> NADH + H+ + 2-Oxobutyrate in the cytosol. 2-Hydroxybutyrate:NAD+ oxidoreductase (EC 1.1.1.27), encoded by 1434653_._3_._peg_._1325.
- CoA + 2-Oxobutyrate -> Formate + Propionyl-CoA in the cytosol. propanoyl-CoA:formate C-propanoyltransferase (EC 2.3.1.-, 2.3.1.54), no gene assigned.

Genes: 1434653_._3_._peg_._1624, 1434653_._3_._peg_._27, 1434653_._3_._peg_._1325

Subsystem: Propanoate metabolism